Cardiolipin Biosynthesis CL(i-12:0/a-17:0/i-17:0/20:0) (SMP0546795)

Organism: Bos taurus
Category: Metabolite Pathway / Metabolic
Propagated by homology from SMP0367476

Description
Cardiolipin (CL) is an important component of the inner mitochondrial membrane where it constitutes about 20% of the total lipid composition. It is essential for the optimal function of numerous enzymes that are involved in mitochondrial energy metabolism (Wikipedia). Cardiolipin biosynthesis occurs mainly in the mitochondria, but there also exists an alternative synthesis route for CDP-diacylglycerol that takes place in the endoplasmic reticulum. This second route may supplement this pathway. All membrane-localized enzymes are coloured dark green in the image. First, dihydroxyacetone phosphate (or glycerone phosphate) from glycolysis is used by the cytosolic enzyme glycerol-3-phosphate dehydrogenase [NAD(+)] to synthesize sn-glycerol 3-phosphate. Second, the mitochondrial outer membrane enzyme glycerol-3-phosphate acyltransferase esterifies an acyl-group to the sn-1 position of sn-glycerol 3-phosphate to form 1-acyl-sn-glycerol 3-phosphate (lysophosphatidic acid or LPA). Third, the enzyme 1-acyl-sn-glycerol-3-phosphate acyltransferase converts LPA into phosphatidic acid (PA or 1,2-diacyl-sn-glycerol 3-phosphate) by esterifying an acyl-group to the sn-2 position of the glycerol backbone. PA is then transferred to the inner mitochondrial membrane to continue cardiolipin synthesis. Fourth, magnesium-dependent phosphatidate cytidylyltransferase catalyzes the conversion of PA into CDP-diacylglycerol. Fifth, CDP-diacylglycerol--glycerol-3-phosphate 3-phosphatidyltransferase synthesizes phosphatidylglycerophosphate (PGP). Sixth, phosphatidylglycerophosphatase and protein-tyrosine phosphatase dephosphorylates PGP to form phosphatidylglycerol (PG). Last, cardiolipin synthase catalyzes the synthesis of cardiolipin by transferring a phosphatidyl group from a second CDP-diacylglycerol to PG. It requires a divalent metal cation cofactor.

Reactions among these elements
1. Dihydroxyacetone phosphate + NADH => Glycerol 3-phosphate + NAD; catalysed by Glycerol-3-phosphate dehydrogenase [NAD(+)], cytoplasmic (GPD1)
2. Isododecanoyl-CoA + Glycerol 3-phosphate => Coenzyme A + LysoPA(i-12:0/0:0); catalysed by Glycerol-3-phosphate acyltransferase
3. LysoPA(i-12:0/0:0) + Anteisoheptadecanoyl-CoA => PA(i-12:0/a-17:0) + Coenzyme A; catalysed by 1-Acyl-sn-glycerol-3-phosphate acyltransferase epsilon
4. Cytidine triphosphate + PA(i-12:0/a-17:0) => Pyrophosphate + CDP-DG(i-12:0/a-17:0); catalysed by Phosphatidate cytidylyltransferase 2
5. CDP-DG(i-12:0/a-17:0) + Glycerol 3-phosphate => PGP(i-12:0/a-17:0) + Cytidine monophosphate; catalysed by CDP-diacylglycerol--glycerol-3-phosphate 3-phosphatidyltransferase, mitochondrial

Proteins
Glycerol-3-phosphate dehydrogenase [NAD(+)], cytoplasmic (GPD1, Q5EA88); Glycerol-3-phosphate dehydrogenase [NAD(+)], cytoplasmic (GPD1, Q2HJE6); Phosphatidate cytidylyltransferase 2 (CDS2, A0JNC1); CDP-diacylglycerol--glycerol-3-phosphate 3-phosphatidyltransferase, mitochondrial (PGS1, Q2KJ28); Glycerol-3-phosphate acyltransferase; 1-Acyl-sn-glycerol-3-phosphate acyltransferase epsilon; Phosphatidylglycerophosphatase and protein-tyrosine phosphatase 1; Cardiolipin synthase

Genes in the diagram
GPAM, AGPAT4, PTPMT1, CRLS1

Metabolites
Anteisoheptadecanoyl-CoA; CDP-DG(i-12:0/a-17:0); Coenzyme A; Cytidine monophosphate; Cytidine triphosphate; Dihydroxyacetone phosphate; Glycerol 3-phosphate; Hydrogen Ion; Isododecanoyl-CoA; LysoPA(i-12:0/0:0); NAD; NADH; PA(i-12:0/a-17:0); PG(16:0/16:0); PGP(i-12:0/a-17:0); Phosphate; Pyrophosphate; Water

References
PMID 16305752, PMID 16276094, PMID 19393038